A KEGG organism pathway
Organism: Staphylococcus aureus Bmb9393 (MRSA) (Prokaryotes > Bacteria > Bacilli > Staphylococcus) (part 2 of 2)
The steps and any description are KEGG's general ones. This genome's genes are matched to them by orthology.

Further reactions:
L-Arogenate <=> L-Phenylalanine. L-Arogenate <=> L-Phenylalanine + H2O + CO2 (R00691, EC 4.2.1.51). Catalysed by prephenate dehydratase: pheA.
trans,trans-Farnesyl diphosphate <=> di-trans,poly-cis-Undecaprenyl diphosphate. trans,trans-Farnesyl diphosphate + 8 Isopentenyl diphosphate <=> di-trans,poly-cis-Undecaprenyl diphosphate + 8 Diphosphate (R06447, EC 2.5.1.31). Catalysed by undecaprenyl diphosphate synthase: uppS (SABB_00246).
trans,trans-Farnesyl diphosphate <=> all-trans-Heptaprenyl diphosphate. trans,trans-Farnesyl diphosphate + 4 Isopentenyl diphosphate <=> all-trans-Heptaprenyl diphosphate + 4 Diphosphate (R09247, EC 2.5.1.30). Catalysed by heptaprenyl diphosphate synthase component 1: SABB_00045; heptaprenyl diphosphate synthase component 2: hepT (SABB_00047).
Acyl-carrier protein + Malonyl-CoA <=> Malonyl-[acyl-carrier protein]. Malonyl-CoA + Acyl-carrier protein <=> CoA + Malonyl-[acyl-carrier protein] (R01626, EC 2.3.1.39). Catalysed by [acyl-carrier-protein] S-malonyltransferase: fabD (SABB_00276).
Acetyl-CoA <=> Malonyl-CoA. ATP + Acetyl-CoA + HCO3- <=> ADP + Orthophosphate + Malonyl-CoA (R00742, EC 6.4.1.2). Catalysed by acetyl-CoA carboxylase, biotin carboxylase subunit: accC1 (SABB_00449), accC (SABB_00524); acetyl-CoA carboxylase carboxyl transferase subunit alpha: accA (SABB_01826); acetyl-CoA carboxylase carboxyl transferase subunit beta: accD (SABB_01827); acetyl-CoA carboxylase biotin carboxyl carrier protein: accB (SABB_00450), SABB_00525.
Acetaldehyde <=> Acetate. Acetaldehyde + NAD+ + H2O <=> Acetate + NADH + H+ (R00710, EC 1.2.1.3). Catalysed by aldehyde dehydrogenase (NAD+): aldA (SABB_01674), SABB_02447.
Acetate <=> Acetyl-CoA. ATP + Acetate + CoA <=> AMP + Diphosphate + Acetyl-CoA (R00235, EC 6.2.1.1). Catalysed by acetyl-CoA synthetase: acsA (SABB_01858), SABB_03160.
Propanoyl-CoA + Acetyl-CoA <=> 2-Methylacetoacetyl-CoA. Propanoyl-CoA + Acetyl-CoA <=> CoA + 2-Methylacetoacetyl-CoA (R00927, EC 2.3.1.16). Catalysed by acetyl-CoA acyltransferase: SABB_01621.
Malonyl-CoA <=> Dodecanoyl-[acyl-carrier protein]. Malonyl-CoA + Acetyl-CoA <=> Dodecanoyl-[acyl-carrier protein] (R11671). Catalysed by 3-oxoacyl-[acyl-carrier protein] reductase: SABB_00226, SABB_06140; enoyl-[acyl-carrier protein] reductase I: fabI (SABB_00979); [acyl-carrier-protein] S-malonyltransferase: fabD.
Oxaloacetate <=> Phosphoenolpyruvate. ATP + Oxaloacetate <=> ADP + Phosphoenolpyruvate + CO2 (R00341, EC 4.1.1.49). Catalysed by phosphoenolpyruvate carboxykinase (ATP): pckA (SABB_01913).
Phosphoenolpyruvate + Glycerone <=> Pyruvate + Glycerone phosphate (R01012, EC 2.7.1.121). Catalysed by phosphoenolpyruvate---glycerone phosphotransferase subunit DhaK: SABB_00697.
sn-Glycerol 1-phosphate <=> Heptaprenylglyceryl phosphate. sn-Glycerol 1-phosphate + all-trans-Heptaprenyl diphosphate <=> Heptaprenylglyceryl phosphate + Diphosphate (R12699, EC 2.5.1.-). Catalysed by heptaprenylglyceryl phosphate synthase: pcrB (SABB_02331).
Heptaprenylglycerol <=> Diacetylheptaprenylglycerol. Heptaprenylglycerol + 2 Acetyl-CoA <=> Diacetylheptaprenylglycerol + 2 CoA (R12701, EC 2.3.1.-). Catalysed by heptaprenylglycerol acetyltransferase: SABB_02907.
Pyruvate <=> Phosphoenolpyruvate. ATP + Pyruvate <=> ADP + Phosphoenolpyruvate (R00200, EC 2.7.1.40). Catalysed by pyruvate kinase: pyk (SABB_01824).
Pyruvate <=> Acetyl-CoA. Pyruvate + CoA + NAD+ <=> Acetyl-CoA + CO2 + NADH + H+ (R00209, EC 1.2.1.104). Catalysed by pyruvate dehydrogenase E1 component subunit alpha: pdhA (SABB_01057); pyruvate dehydrogenase E1 component subunit beta: pdhB (SABB_01058); dihydrolipoyl dehydrogenase: bfmBC, pdhD; pyruvate dehydrogenase E2 component (dihydrolipoyllysine-residue acetyltransferase): pdhC (SABB_01059).
Pyruvate <=> Acetyl-CoA. 2 Reduced ferredoxin + Acetyl-CoA + CO2 + 2 H+ <=> 2 Oxidized ferredoxin + Pyruvate + CoA (R01196, EC 1.2.7.11). Catalysed by 2-oxoglutarate/2-oxoacid ferredoxin oxidoreductase subunit alpha: SABB_06136; 2-oxoglutarate/2-oxoacid ferredoxin oxidoreductase subunit beta: korB (SABB_00216).
L-Tyrosine <=> 3-(4-Hydroxyphenyl)pyruvate. L-Tyrosine + 2-Oxoglutarate <=> 3-(4-Hydroxyphenyl)pyruvate + L-Glutamate (R00734, EC 2.6.1.9). Catalysed by histidinol-phosphate aminotransferase: hisC, SABB_02085.
Dimethylallyl diphosphate <=> tRNA containing 6-isopentenyladenosine. Dimethylallyl diphosphate + tRNA adenine <=> Diphosphate + tRNA containing 6-isopentenyladenosine (R01122, EC 2.5.1.75). Catalysed by tRNA dimethylallyltransferase: miaA (SABB_03779).
(S)-2-Acetolactate <=> (R)-Acetoin. (S)-2-Acetolactate <=> (R)-Acetoin + CO2 (R02948, EC 4.1.1.5). Catalysed by acetolactate decarboxylase: SABB_01455, SABB_02012.
Diacetyl <=> (S)-Acetoin. Diacetyl + NADH + H+ <=> (S)-Acetoin + NAD+ (R09078, EC 1.1.1.304). Catalysed by meso-butanediol dehydrogenase / (S,S)-butanediol dehydrogenase / diacetyl reductase: butA (SABB_01714).
2-Oxoglutarate <=> Succinyl-CoA. 2 Reduced ferredoxin + Succinyl-CoA + CO2 + 2 H+ <=> 2 Oxidized ferredoxin + 2-Oxoglutarate + CoA (R01197, EC 1.2.7.11, 1.2.7.3). Catalysed by 2-oxoglutarate/2-oxoacid ferredoxin oxidoreductase subunit alpha: SABB_06136; 2-oxoglutarate/2-oxoacid ferredoxin oxidoreductase subunit beta: korB.
2-Oxoglutarate <=> Succinyl-CoA. 2-Oxoglutarate + CoA + NAD+ <=> Succinyl-CoA + CO2 + NADH + H+ (R08549, EC 1.2.1.105). Catalysed by 2-oxoglutarate dehydrogenase E1 component: odhA (SABB_00100); dihydrolipoyl dehydrogenase: bfmBC, pdhD; 2-oxoglutarate dehydrogenase E2 component (dihydrolipoamide succinyltransferase): odhB (SABB_00101).
L-Glutamate <=> 2-Oxoglutarate. 2 L-Glutamate + NADP+ <=> L-Glutamine + 2-Oxoglutarate + NADPH + H+ (R00114, EC 1.4.1.13). Catalysed by glutamate synthase (NADPH) large chain: gltA (SABB_02164); glutamate synthase (NADPH) small chain: gltB (SABB_02163).
L-Glutamate <=> N-Acetyl-L-glutamate. Acetyl-CoA + L-Glutamate <=> CoA + N-Acetyl-L-glutamate (R00259, EC 2.3.1.1). Catalysed by glutamate N-acetyltransferase / amino-acid N-acetyltransferase: argJ (SABB_01660).
N-Acetyl-L-glutamate <=> N-Acetyl-L-glutamate 5-phosphate. ATP + N-Acetyl-L-glutamate <=> ADP + N-Acetyl-L-glutamate 5-phosphate (R02649, EC 2.7.2.8). Catalysed by acetylglutamate kinase: argB (SABB_01661).
Uroporphyrinogen I <=> Coproporphyrinogen I. Uroporphyrinogen I <=> Coproporphyrinogen I + 4 CO2 (R04972, EC 4.1.1.37). Catalysed by uroporphyrinogen decarboxylase: hemE.
Coproporphyrinogen III <=> Coproporphyrin III. Coproporphyrinogen III + 3 Oxygen <=> Coproporphyrin III + 3 Hydrogen peroxide (R04178, EC 1.3.3.15). Catalysed by protoporphyrinogen/coproporphyrinogen III oxidase: hemG.
Heme <=> Heme O. Heme + H2O + trans,trans-Farnesyl diphosphate <=> Heme O + Diphosphate (R07411, EC 2.5.1.141). Catalysed by heme o synthase: ctaB (SABB_01078).
Heme O <=> Heme A. Heme O + H2O + 2 Acceptor <=> Heme A + 2 Reduced acceptor (R07412, EC 1.17.99.9). Catalysed by heme a synthase: ctaA (SABB_05126).
Heme <=> 5-Oxo-delta-bilirubin. Heme + 5 Reduced acceptor + 4 Oxygen <=> 5-Oxo-delta-bilirubin + Fe2+ + Formaldehyde + 5 Acceptor + 4 H2O (R10468, EC 1.14.99.48). Catalysed by heme oxygenase (staphylobilin-producing): isdG (SABB_00362), isdI (SABB_01676).
3-Phospho-D-glycerate <=> 3-Phospho-D-glyceroyl phosphate. ATP + 3-Phospho-D-glycerate <=> ADP + 3-Phospho-D-glyceroyl phosphate (R01512, EC 2.7.2.3). Catalysed by phosphoglycerate kinase: pgk (SABB_00823).
3-Phospho-D-glycerate <=> 3-Phosphonooxypyruvate. 3-Phospho-D-glycerate + NAD+ <=> 3-Phosphonooxypyruvate + NADH + H+ (R01513, EC 1.1.1.95). Catalysed by D-3-phosphoglycerate dehydrogenase / 2-oxoglutarate reductase: serA (SABB_01849).
L-Serine <=> Pyruvate. L-Serine <=> Pyruvate + Ammonia (R00220, EC 4.3.1.17, 4.3.1.19). Catalysed by L-serine dehydratase: SABB_01152, SABB_01153; threonine dehydratase: tdcB (SABB_00076), ilvA (SABB_02486).
L-Cystathionine <=> L-Cysteine. L-Cystathionine + H2O <=> L-Cysteine + Ammonia + 2-Oxobutanoate (R01001, EC 4.4.1.1). Catalysed by cystathionine gamma-lyase / homocysteine desulfhydrase: mccB (SABB_02175).
L-Cystathionine <=> L-Homocysteine. L-Cystathionine + H2O <=> L-Homocysteine + Ammonia + Pyruvate (R01286, EC 4.4.1.13). Catalysed by cysteine-S-conjugate beta-lyase: metC (SABB_02271).
L-Homocysteine <=> L-Methionine. 5-Methyltetrahydrofolate + L-Homocysteine <=> Tetrahydrofolate + L-Methionine (R00946, EC 2.1.1.13). Catalysed by methionine synthase / methylenetetrahydrofolate reductase (NADH): metH (SABB_02272).
2-(2'-Methylthio)ethylmalic acid <=> 3-(2'-Methylthio)ethylmalic acid (R08620, EC 4.2.1.170). Catalysed by 3-isopropylmalate/(R)-2-methylmalate dehydratase large subunit: leuC.
2-Oxo-5-methylthiopentanoic acid <=> Homomethionine. 2-Oxo-5-methylthiopentanoic acid + L-Amino acid <=> Homomethionine + 2-Oxo acid (R08622, EC 2.6.1.-). Catalysed by branched-chain amino acid aminotransferase: ilvE.
L-Homocysteine <=> L-Methionine. 5-Methyltetrahydropteroyltri-L-glutamate + L-Homocysteine <=> Tetrahydropteroyltri-L-glutamate + L-Methionine (R04405, EC 2.1.1.14). Catalysed by 5-methyltetrahydropteroyltriglutamate--homocysteine methyltransferase: metE (SABB_02273).
D-Glycerate <=> 2-Phospho-D-glycerate. D-Glycerate + ATP <=> 2-Phospho-D-glycerate + ADP (R08572, EC 2.7.1.165). Catalysed by glycerate 2-kinase: SABB_00792, SABB_01244.
2-Phospho-D-glycerate <=> Phosphoenolpyruvate. 2-Phospho-D-glycerate <=> Phosphoenolpyruvate + H2O (R00658, EC 4.2.1.11). Catalysed by enolase 1/2/3: eno (SABB_00826).
2-Phospho-D-glycerate <=> 3-Phospho-D-glycerate (R01518, EC 5.4.2.11, 5.4.2.12). Catalysed by 2,3-bisphosphoglycerate-dependent phosphoglycerate mutase: gpmA (SABB_01260), SABB_02256; 2,3-bisphosphoglycerate-independent phosphoglycerate mutase: gpmI (SABB_00825).
Ammonia <=> Carbamoyl phosphate. ATP + Ammonia + HCO3- <=> ADP + Carbamoyl phosphate + H2O (R00150, EC 2.7.2.2). Catalysed by carbamate kinase: arcC2 (SABB_02041), arcC1 (SABB_02824).
Ammonia <=> L-Glutamine. L-Glutamine + H2O <=> L-Glutamate + Ammonia (R00256, EC 3.5.1.2, 6.3.5.5). Catalysed by carbamoyl-phosphate synthase large subunit: carB; carbamoyl-phosphate synthase small subunit: carA; phosphoribosylformylglycinamidine synthase subunit PurQ / glutaminase: purQ (SABB_03394).
L-Proline <=> (S)-1-Pyrroline-5-carboxylate. L-Proline + NAD+ <=> (S)-1-Pyrroline-5-carboxylate + NADH + H+ (R01248, EC 1.5.1.2). Catalysed by pyrroline-5-carboxylate reductase: proC (SABB_02610).
L-Proline <=> (S)-1-Pyrroline-5-carboxylate. L-Proline + NADP+ <=> (S)-1-Pyrroline-5-carboxylate + NADPH + H+ (R01251, EC 1.5.1.2). Catalysed by pyrroline-5-carboxylate reductase: proC.
L-Proline <=> (S)-1-Pyrroline-5-carboxylate. L-Proline + Quinone <=> (S)-1-Pyrroline-5-carboxylate + Hydroquinone (R01253, EC 1.5.5.2). Catalysed by proline dehydrogenase: SABB_01891.
ATP + Glycerol <=> ADP + sn-Glycerol 3-phosphate (R00847, EC 2.7.1.30). Catalysed by glycerol kinase: glpK (SABB_00207).
Links D-Glyceraldehyde and D-Glycerate. D-Glyceraldehyde + NAD+ + H2O <=> D-Glycerate + NADH + H+ (R01752, EC 1.2.1.3). Catalysed by aldehyde dehydrogenase (NAD+): aldA, SABB_02447.
Links Triacylglycerol and 1,2-Diacyl-sn-glycerol. Triacylglycerol + H2O <=> 1,2-Diacyl-sn-glycerol + Fatty acid (R02250, EC 3.1.1.3). Catalysed by triacylglycerol lipase: lip2 (SABB_01528), lip1 (SABB_03504).
Phosphatidate <=> CDP-diacylglycerol. CTP + Phosphatidate <=> Diphosphate + CDP-diacylglycerol (R01799, EC 2.7.7.41). Catalysed by phosphatidate cytidylyltransferase: cdsA (SABB_00245).
Phosphatidate <=> 1-Acyl-sn-glycerol 3-phosphate. Phosphatidate + CoA <=> 1-Acyl-sn-glycerol 3-phosphate + Acyl-CoA (R02241, EC 2.3.1.51). Catalysed by 1-acyl-sn-glycerol-3-phosphate acyltransferase: SABB_01852.
Phosphatidylcholine <=> 1,2-Diacyl-sn-glycerol. Phosphatidylcholine + H2O <=> 1,2-Diacyl-sn-glycerol + Choline phosphate (R01312, EC 3.1.4.3). Catalysed by phospholipase C: hlb (SABB_02524).
1,2-Diacyl-sn-glycerol <=> Phosphatidate. ATP + 1,2-Diacyl-sn-glycerol <=> ADP + Phosphatidate (R02240, EC 2.7.1.107). Catalysed by diacylglycerol kinase (ATP): dagK (SABB_02323).
Phosphatidylethanolamine <=> 1,2-Diacyl-sn-glycerol. Phosphatidylethanolamine + H2O <=> 1,2-Diacyl-sn-glycerol + Ethanolamine phosphate (R02052, EC 3.1.4.3). Catalysed by phospholipase C: hlb.
ADP <=> ATP. ATP + NDP <=> ADP + Nucleoside triphosphate (R00331, EC 2.7.4.6). Catalysed by nucleoside-diphosphate kinase: ndk (SABB_00048).
L-Ornithine <=> L-Glutamate 5-semialdehyde. L-Ornithine + 2-Oxoglutarate <=> L-Glutamate 5-semialdehyde + L-Glutamate (R00667, EC 2.6.1.13). Catalysed by ornithine--oxo-acid transaminase: rocD1 (SABB_01658), SABB_06098.
N-Acetyl-L-glutamate 5-semialdehyde <=> N-Acetyl-L-glutamate 5-phosphate. N-Acetyl-L-glutamate 5-semialdehyde + Orthophosphate + NADP+ <=> N-Acetyl-L-glutamate 5-phosphate + NADPH + H+ (R03443, EC 1.2.1.38). Catalysed by N-acetyl-gamma-glutamyl-phosphate reductase: argC (SABB_01659).
sn-Glycerol 3-phosphate <=> Glycerone phosphate. sn-Glycerol 3-phosphate + NAD+ <=> Glycerone phosphate + NADH + H+ (R00842, EC 1.1.1.94). Catalysed by glycerol-3-phosphate dehydrogenase (NAD(P)+): gpsA (SABB_00043).
sn-Glycerol 3-phosphate <=> Glycerone phosphate. sn-Glycerol 3-phosphate + NADP+ <=> Glycerone phosphate + NADPH + H+ (R00844, EC 1.1.1.94). Catalysed by glycerol-3-phosphate dehydrogenase (NAD(P)+): gpsA.
sn-Glycerol 3-phosphate <=> Glycerone phosphate. sn-Glycerol 3-phosphate + FAD <=> Glycerone phosphate + FADH2 (R00848, EC 1.1.5.3). Catalysed by glycerol-3-phosphate dehydrogenase: glpD (SABB_00206).
sn-Glycerol 3-phosphate <=> 1-Acyl-sn-glycerol 3-phosphate. Acyl phosphate + sn-Glycerol 3-phosphate <=> 1-Acyl-sn-glycerol 3-phosphate + Orthophosphate (R12241, EC 2.3.1.275). Catalysed by acyl phosphate:glycerol-3-phosphate acyltransferase: plsY (SABB_00157).
D-Ribulose 5-phosphate <=> D-Xylulose 5-phosphate (R01529, EC 5.1.3.1). Catalysed by ribulose-phosphate 3-epimerase: rpe (SABB_00283).
2-Polyprenyl-6-methoxy-1,4-benzoquinone <=> 2-Polyprenyl-3-methyl-6-methoxy-1,4-benzoquinone. 2-Polyprenyl-6-methoxy-1,4-benzoquinone + S-Adenosyl-L-methionine <=> 2-Polyprenyl-3-methyl-6-methoxy-1,4-benzoquinone + S-Adenosyl-L-homocysteine (R08774). Catalysed by demethylmenaquinone methyltransferase / 2-methoxy-6-polyprenyl-1,4-benzoquinol methylase: ubiE.
D-Fructose 6-phosphate <=> D-Fructose 1,6-bisphosphate. ATP + D-Fructose 6-phosphate <=> ADP + D-Fructose 1,6-bisphosphate (R00756, EC 2.7.1.11). Catalysed by 6-phosphofructokinase 1: pfkA (SABB_01825).
D-Fructose 1,6-bisphosphate <=> Glycerone phosphate + D-Glyceraldehyde 3-phosphate (R01068, EC 4.1.2.13). Catalysed by fructose-bisphosphate aldolase, class I: fda (SABB_03499); fructose-bisphosphate aldolase, class II: fba (SABB_02756).
D-Glyceraldehyde 3-phosphate <=> Glycerone phosphate (R01015, EC 5.3.1.1). Catalysed by triosephosphate isomerase (TIM): tpiA (SABB_02639).
D-Glyceraldehyde 3-phosphate <=> 3-Phospho-D-glyceroyl phosphate. D-Glyceraldehyde 3-phosphate + Orthophosphate + NAD+ <=> 3-Phospho-D-glyceroyl phosphate + NADH + H+ (R01061, EC 1.2.1.12, 1.2.1.59). Catalysed by glyceraldehyde 3-phosphate dehydrogenase (phosphorylating): gapA1 (SABB_00822); glyceraldehyde-3-phosphate dehydrogenase (NAD(P)+) (phosphorylating): gapA2 (SABB_01813).
D-Glyceraldehyde 3-phosphate <=> 3-Phospho-D-glyceroyl phosphate. D-Glyceraldehyde 3-phosphate + Orthophosphate + NADP+ <=> 3-Phospho-D-glyceroyl phosphate + NADPH + H+ (R01063, EC 1.2.1.59). Catalysed by glyceraldehyde-3-phosphate dehydrogenase (NAD(P)+) (phosphorylating): gapA2.
D-Glyceraldehyde 3-phosphate + D-Fructose 6-phosphate <=> D-Erythrose 4-phosphate + D-Xylulose 5-phosphate. D-Fructose 6-phosphate + D-Glyceraldehyde 3-phosphate <=> D-Erythrose 4-phosphate + D-Xylulose 5-phosphate (R01067, EC 2.2.1.1). Catalysed by transketolase: tkt (SABB_00167).
D-Glyceraldehyde 3-phosphate + Sedoheptulose 7-phosphate <=> D-Xylulose 5-phosphate + D-Ribose 5-phosphate. Sedoheptulose 7-phosphate + D-Glyceraldehyde 3-phosphate <=> D-Ribose 5-phosphate + D-Xylulose 5-phosphate (R01641, EC 2.2.1.1). Catalysed by transketolase: tkt.
D-Ribose 5-phosphate <=> 5-Phospho-alpha-D-ribose 1-diphosphate. ATP + D-Ribose 5-phosphate <=> AMP + 5-Phospho-alpha-D-ribose 1-diphosphate (R01049, EC 2.7.6.1). Catalysed by ribose-phosphate pyrophosphokinase: prs (SABB_03275).
D-Ribose 5-phosphate <=> D-Ribulose 5-phosphate (R01056, EC 5.3.1.6). Catalysed by ribose 5-phosphate isomerase A: rpiA (SABB_01338).
D-Glyceraldehyde 3-phosphate + Sedoheptulose 7-phosphate <=> D-Erythrose 4-phosphate + D-Fructose 6-phosphate. Sedoheptulose 7-phosphate + D-Glyceraldehyde 3-phosphate <=> D-Erythrose 4-phosphate + D-Fructose 6-phosphate (R08575, EC 2.2.1.2). Catalysed by transaldolase: SABB_01905.
D-Fructose 6-phosphate <=> D-Fructose 1,6-bisphosphate. D-Fructose 1,6-bisphosphate + H2O <=> D-Fructose 6-phosphate + Orthophosphate (R00762, EC 3.1.3.11). Catalysed by fructose-1,6-bisphosphatase III: fbp (SABB_01167).
2-Oxoadipate <=> Glutaryl-CoA. 2-Oxoadipate + CoA + NAD+ <=> Glutaryl-CoA + CO2 + NADH + H+ (R01933, EC 1.2.1.-). Catalysed by dihydrolipoyl dehydrogenase: bfmBC, pdhD; 2-oxoglutarate dehydrogenase E2 component (dihydrolipoamide succinyltransferase): odhB.
Glutaryl-CoA <=> Crotonoyl-CoA. Glutaryl-CoA + Electron-transferring flavoprotein <=> Crotonoyl-CoA + Reduced electron-transferring flavoprotein + CO2 (R02488, EC 1.3.8.6). Catalysed by glutaryl-CoA dehydrogenase: SABB_01619.
Indole <=> L-Tryptophan. L-Serine + Indole <=> L-Tryptophan + H2O (R00674, EC 4.2.1.20). Catalysed by tryptophan synthase alpha chain: trpA; tryptophan synthase beta chain: trpB.
2,3,4,5-Tetrahydrodipicolinate <=> N-Acetyl-L-2-amino-6-oxopimelate. 2,3,4,5-Tetrahydrodipicolinate + Acetyl-CoA + H2O <=> N-Acetyl-L-2-amino-6-oxopimelate + CoA (R04364, EC 2.3.1.89). Catalysed by tetrahydrodipicolinate N-acetyltransferase: dapH (SABB_00115).
L-Arginine <=> Urea + L-Ornithine. L-Arginine + H2O <=> L-Ornithine + Urea (R00551, EC 3.5.3.1). Catalysed by arginase: arg (SABB_02485).
L-Arginine <=> L-Citrulline. L-Arginine + H2O <=> L-Citrulline + Ammonia (R00552, EC 3.5.3.6). Catalysed by arginine deiminase: arcA (SABB_02044).
Prephenate <=> 3-(4-Hydroxyphenyl)pyruvate. Prephenate + NAD+ <=> 3-(4-Hydroxyphenyl)pyruvate + CO2 + NADH + H+ (R01728, EC 1.3.1.12). Catalysed by prephenate dehydrogenase: tyrA (SABB_00147).
Isocitrate <=> Oxalosuccinate. Isocitrate + NADP+ <=> Oxalosuccinate + NADPH + H+ (R01899, EC 1.1.1.42). Catalysed by isocitrate dehydrogenase: icd (SABB_01820).
Oxalosuccinate <=> 2-Oxoglutarate. Oxalosuccinate <=> 2-Oxoglutarate + CO2 (R00268, EC 1.1.1.42). Catalysed by isocitrate dehydrogenase: icd.
(S)-Malate <=> Oxaloacetate. (S)-Malate + Quinone <=> Oxaloacetate + Hydroquinone (R00361, EC 1.1.5.4). Catalysed by malate dehydrogenase (quinone): mqo1 (SABB_01308), mqo2 (SABB_03159).
(S)-Malate <=> Fumarate. (S)-Malate <=> Fumarate + H2O (R01082, EC 4.2.1.2). Catalysed by fumarate hydratase, class II: fumC (SABB_01970).
D-Glucose 1-phosphate <=> alpha-D-Glucose 6-phosphate (R00959, EC 5.4.2.2). Catalysed by phosphoglucomutase: pgcA (SABB_01193).
alpha-D-Glucose 6-phosphate <=> beta-D-Glucose 6-phosphate (R02739, EC 5.3.1.9). Catalysed by glucose-6-phosphate isomerase: pgi (SABB_00931).
beta-D-Glucose 6-phosphate <=> D-Glucono-1,5-lactone 6-phosphate. beta-D-Glucose 6-phosphate + NADP+ <=> D-Glucono-1,5-lactone 6-phosphate + NADPH + H+ (R02736, EC 1.1.1.363, 1.1.1.49). Catalysed by glucose-6-phosphate 1-dehydrogenase: zwf (SABB_00429).
D-Glucono-1,5-lactone 6-phosphate <=> 6-Phospho-D-gluconate. D-Glucono-1,5-lactone 6-phosphate + H2O <=> 6-Phospho-D-gluconate (R02035, EC 3.1.1.31). Catalysed by 6-phosphogluconolactonase: SABB_02346.
6-Phospho-D-gluconate <=> D-Ribulose 5-phosphate. 6-Phospho-D-gluconate + NADP+ <=> D-Ribulose 5-phosphate + CO2 + NADPH + H+ (R01528, EC 1.1.1.44). Catalysed by 6-phosphogluconate dehydrogenase: gnd (SABB_00434).
6-Phospho-D-gluconate <=> D-Ribulose 5-phosphate. 6-Phospho-D-gluconate + NAD+ <=> D-Ribulose 5-phosphate + CO2 + NADH + H+ (R10221, EC 1.1.1.343). Catalysed by 6-phosphogluconate dehydrogenase: gnd.
beta-D-Glucose 6-phosphate <=> D-Glucono-1,5-lactone 6-phosphate. beta-D-Glucose 6-phosphate + NAD+ <=> D-Glucono-1,5-lactone 6-phosphate + NADH + H+ (R10907, EC 1.1.1.363). Catalysed by glucose-6-phosphate 1-dehydrogenase: zwf.
alpha-D-Glucose 6-phosphate <=> beta-D-Fructose 6-phosphate (R02740, EC 5.3.1.9). Catalysed by glucose-6-phosphate isomerase: pgi.
alpha-D-Glucose 6-phosphate <=> D-Fructose 6-phosphate (R13199, EC 5.3.1.9). Catalysed by glucose-6-phosphate isomerase: pgi.
D-Glucose 1-phosphate <=> D-Glucose 6-phosphate (R08639, EC 5.4.2.2). Catalysed by phosphoglucomutase: pgcA.
D-Glucose 6-phosphate <=> D-Glucose. ATP + D-Glucose <=> ADP + D-Glucose 6-phosphate (R00299, EC 2.7.1.2). Catalysed by glucokinase: SABB_00469.
D-Gluconic acid <=> 6-Phospho-D-gluconate. ATP + D-Gluconic acid <=> ADP + 6-Phospho-D-gluconate (R01737, EC 2.7.1.12). Catalysed by gluconokinase: gntK (SABB_01179).
D-Glucose 6-phosphate <=> D-Fructose 6-phosphate (R00771, EC 5.3.1.9). Catalysed by glucose-6-phosphate isomerase: pgi.
1D-myo-Inositol 3-phosphate <=> myo-Inositol. 1D-myo-Inositol 3-phosphate + H2O <=> myo-Inositol + Orthophosphate (R01187, EC 3.1.3.25). Catalysed by myo-inositol-1(or 4)-monophosphatase: SABB_01071, SABB_03425.
L-Homoserine <=> O-Succinyl-L-homoserine. Succinyl-CoA + L-Homoserine <=> CoA + O-Succinyl-L-homoserine (R01777, EC 2.3.1.46). Catalysed by homoserine O-acetyltransferase/O-succinyltransferase: metX (SABB_02133).
O-Succinyl-L-homoserine <=> Succinate + L-Cystathionine. O-Succinyl-L-homoserine + L-Cysteine <=> L-Cystathionine + Succinate (R03260, EC 2.5.1.48). Catalysed by cystathionine gamma-synthase: SABB_02270.
Succinate <=> Succinyl-CoA. ATP + Succinate + CoA <=> ADP + Orthophosphate + Succinyl-CoA (R00405, EC 6.2.1.5). Catalysed by succinyl-CoA synthetase alpha subunit: sucD (SABB_00260); succinyl-CoA synthetase beta subunit: sucC (SABB_00261).
Succinate <=> Fumarate. Quinone + Succinate <=> Hydroquinone + Fumarate (R02164, EC 1.3.5.1). Catalysed by succinate dehydrogenase flavoprotein subunit: sdhA (SABB_00350); succinate dehydrogenase iron-sulfur subunit: sdhB (SABB_00349); succinate dehydrogenase cytochrome b subunit: sdhC (SABB_00351).
L-Threonine <=> Glycine. L-Threonine <=> Glycine + Acetaldehyde (R00751, EC 4.1.2.48). Catalysed by threonine aldolase: ltaE (SABB_00191).
L-Threonine <=> 2-Oxobutanoate. L-Threonine <=> 2-Oxobutanoate + Ammonia (R00996, EC 4.3.1.19). Catalysed by threonine dehydratase: tdcB, ilvA.
Penicillin <=> 6-Aminopenicillanate. Penicillin + H2O <=> Carboxylate + 6-Aminopenicillanate (R02170, EC 3.5.1.11). Catalysed by penicillin V amidase: SABB_01576.
Fe-coproporphyrin III <=> Coproporphyrin III. Fe-coproporphyrin III + 2 H+ <=> Coproporphyrin III + Fe2+ (R11329, EC 4.99.1.9). Catalysed by protoporphyrin/coproporphyrin ferrochelatase: hemH.
Aminofructose 6-phosphate <=> Iminoerythrose 4-phosphate. Aminofructose 6-phosphate + D-Ribose 5-phosphate <=> Iminoerythrose 4-phosphate + Sedoheptulose 7-phosphate (R06590, EC 2.2.1.1). Catalysed by transketolase: tkt.
4,4'-Diaponeurosporene <=> 4,4'-Diaponeurosporenic acid. 4,4'-Diaponeurosporene + 3 Reduced acceptor + 3 Oxygen <=> 4,4'-Diaponeurosporenic acid + 3 Acceptor + 4 H2O (R07654). Catalysed by diapolycopene oxygenase: crtP.
4,4'-Diaponeurosporene <=> 4,4'-Diapolycopene. 4,4'-Diaponeurosporene + FAD <=> 4,4'-Diapolycopene + FADH2 (R09746, EC 1.3.8.2). Catalysed by 4,4'-diapophytoene desaturase: crtN.
4,4'-Diapolycopene <=> 4,4'-Diapolycopenedial. 4,4'-Diapolycopene + 4 Reduced acceptor + 4 Oxygen <=> 4,4'-Diapolycopenedial + 4 Acceptor + 6 H2O (R09671, EC 1.14.99.44). Catalysed by diapolycopene oxygenase: crtP.
4,4'-Diapolycopenedial <=> 4,4'-Diapolycopene-4,4'-dioate. 4,4'-Diapolycopenedial + 2 H2O + 2 Acceptor <=> 4,4'-Diapolycopene-4,4'-dioate + 2 Reduced acceptor (R11914, EC 1.2.99.10). Catalysed by 4,4'-diapolycopenoate synthase / 4,4'-diaponeurosporenal dehydrogenase: aldH.
AMP <=> ADP. ATP + AMP <=> 2 ADP (R00127, EC 2.7.4.3). Catalysed by adenylate kinase: adk (SABB_05418).
IMP <=> 1-(5'-Phosphoribosyl)-5-formamido-4-imidazolecarboxamide. IMP + H2O <=> 1-(5'-Phosphoribosyl)-5-formamido-4-imidazolecarboxamide (R01127, EC 3.5.4.10). Catalysed by phosphoribosylaminoimidazolecarboxamide formyltransferase / IMP cyclohydrolase: purH (SABB_02947).
IMP <=> Xanthosine 5'-phosphate. IMP + NAD+ + H2O <=> Xanthosine 5'-phosphate + NADH + H+ (R01130, EC 1.1.1.205). Catalysed by IMP dehydrogenase: guaB (SABB_02243).
Xanthosine 5'-phosphate <=> Xanthine. Xanthosine 5'-phosphate + Diphosphate <=> Xanthine + 5-Phospho-alpha-D-ribose 1-diphosphate (R02142, EC 2.4.2.22, 2.4.2.8). Catalysed by hypoxanthine phosphoribosyltransferase: hpt (SABB_02565); xanthine phosphoribosyltransferase: xpt (SABB_02245).
Xanthosine <=> Xanthine. Xanthosine + Orthophosphate <=> Xanthine + alpha-D-Ribose 1-phosphate (R02297, EC 2.4.2.1). Catalysed by purine-nucleoside phosphorylase: deoD (SABB_01705), SABB_02463.
L-Asparagine <=> L-Aspartate. L-Asparagine + H2O <=> L-Aspartate + Ammonia (R00485, EC 3.5.1.1). Catalysed by L-asparaginase: ansA (SABB_00039).
(S)-Lactate <=> Pyruvate. (S)-Lactate + NAD+ <=> Pyruvate + NADH + H+ (R00703, EC 1.1.1.27). Catalysed by L-lactate dehydrogenase: ldh1 (SABB_01611), ldh2 (SABB_02013).
Ethanol <=> Acetaldehyde. Ethanol + NAD+ <=> Acetaldehyde + NADH + H+ (R00754, EC 1.1.1.1). Catalysed by acetaldehyde dehydrogenase / alcohol dehydrogenase: adhE (SABB_01693); alcohol dehydrogenase, propanol-preferring: adh (SABB_00656).
5-Phosphoribosylamine <=> 5-Phospho-alpha-D-ribose 1-diphosphate. 5-Phosphoribosylamine + Diphosphate + L-Glutamate <=> L-Glutamine + 5-Phospho-alpha-D-ribose 1-diphosphate + H2O (R01072, EC 2.4.2.14). Catalysed by amidophosphoribosyltransferase: purF (SABB_01036).
L-Leucine <=> 4-Methyl-2-oxopentanoate. L-Leucine + 2-Oxoglutarate <=> 4-Methyl-2-oxopentanoate + L-Glutamate (R01090, EC 2.6.1.42). Catalysed by branched-chain amino acid aminotransferase: ilvE.
alpha-D-Glucose <=> beta-D-Glucose (R01602, EC 5.1.3.3). Catalysed by aldose 1-epimerase: SABB_01336.
beta-D-Glucose <=> beta-D-Glucose 6-phosphate. ATP + beta-D-Glucose <=> ADP + beta-D-Glucose 6-phosphate (R01600, EC 2.7.1.2). Catalysed by glucokinase: SABB_00469.
Apo-[acyl-carrier protein] <=> Acyl-carrier protein. CoA + Apo-[acyl-carrier protein] <=> Adenosine 3',5'-bisphosphate + Acyl-carrier protein (R01625, EC 2.7.8.7). Catalysed by holo-[acyl-carrier protein] synthase: acpS (SABB_02400).
alpha-D-Glucose <=> alpha-D-Glucose 6-phosphate. ATP + alpha-D-Glucose <=> ADP + alpha-D-Glucose 6-phosphate (R01786, EC 2.7.1.2). Catalysed by glucokinase: SABB_00469.
(R,R)-Butane-2,3-diol <=> (R)-Acetoin. (R,R)-Butane-2,3-diol + NAD+ <=> (R)-Acetoin + NADH + H+ (R02946, EC 1.1.1.4). Catalysed by meso-butanediol dehydrogenase / (S,S)-butanediol dehydrogenase / diacetyl reductase: butA.
Links (S)-2-Methylbutanoyl-CoA and CoA. (S)-2-Methylbutanoyl-CoA + Enzyme N6-(dihydrolipoyl)lysine <=> CoA + [Dihydrolipoyllysine-residue (2-methylpropanoyl)transferase] S-(2-methylbutanoyl)dihydrolipoyllysine (R03174, EC 2.3.1.168). Catalysed by 2-oxoisovalerate dehydrogenase E2 component (dihydrolipoyl transacylase): bfmBB (SABB_00438).
(S,S)-Butane-2,3-diol <=> (S)-Acetoin. (S,S)-Butane-2,3-diol + NAD+ <=> (S)-Acetoin + NADH + H+ (R03707, EC 1.1.1.76). Catalysed by meso-butanediol dehydrogenase / (S,S)-butanediol dehydrogenase / diacetyl reductase: butA.
5-Phosphoribosylamine <=> 5'-Phosphoribosylglycinamide. ATP + 5-Phosphoribosylamine + Glycine <=> ADP + Orthophosphate + 5'-Phosphoribosylglycinamide (R04144, EC 6.3.4.13). Catalysed by phosphoribosylamine---glycine ligase: purD (SABB_01040).
5'-Phosphoribosylglycinamide <=> 5'-Phosphoribosyl-N-formylglycinamide. 10-Formyltetrahydrofolate + 5'-Phosphoribosylglycinamide <=> Tetrahydrofolate + 5'-Phosphoribosyl-N-formylglycinamide (R04325, EC 2.1.2.2). Catalysed by phosphoribosylglycinamide formyltransferase 1: purN (SABB_01038).
5'-Phosphoribosyl-N-formylglycinamide <=> 2-(Formamido)-N1-(5'-phosphoribosyl)acetamidine. ATP + 5'-Phosphoribosyl-N-formylglycinamide + L-Glutamine + H2O <=> ADP + Orthophosphate + 2-(Formamido)-N1-(5'-phosphoribosyl)acetamidine + L-Glutamate (R04463, EC 6.3.5.3). Catalysed by phosphoribosylformylglycinamidine synthase subunit PurS: purS (SABB_01033); phosphoribosylformylglycinamidine synthase subunit PurQ / glutaminase: purQ; phosphoribosylformylglycinamidine synthase subunit PurL: purL (SABB_01035).
2-(Formamido)-N1-(5'-phosphoribosyl)acetamidine <=> Aminoimidazole ribotide. ATP + 2-(Formamido)-N1-(5'-phosphoribosyl)acetamidine <=> ADP + Orthophosphate + Aminoimidazole ribotide (R04208, EC 6.3.3.1). Catalysed by phosphoribosylformylglycinamidine cyclo-ligase: purM (SABB_01037).
Aminoimidazole ribotide <=> 5-Carboxyamino-1-(5-phospho-D-ribosyl)imidazole. ATP + Aminoimidazole ribotide + HCO3- <=> ADP + Orthophosphate + 5-Carboxyamino-1-(5-phospho-D-ribosyl)imidazole (R07404, EC 6.3.4.18). Catalysed by 5-(carboxyamino)imidazole ribonucleotide synthase: purK (SABB_01031).
5-Carboxyamino-1-(5-phospho-D-ribosyl)imidazole <=> 1-(5-Phospho-D-ribosyl)-5-amino-4-imidazolecarboxylate (R07405, EC 5.4.99.18). Catalysed by 5-(carboxyamino)imidazole ribonucleotide mutase: purE (SABB_01030).
1-(5-Phospho-D-ribosyl)-5-amino-4-imidazolecarboxylate <=> 1-(5'-Phosphoribosyl)-5-amino-4-(N-succinocarboxamide)-imidazole. ATP + 1-(5-Phospho-D-ribosyl)-5-amino-4-imidazolecarboxylate + L-Aspartate <=> ADP + Orthophosphate + 1-(5'-Phosphoribosyl)-5-amino-4-(N-succinocarboxamide)-imidazole (R04591, EC 6.3.2.6). Catalysed by phosphoribosylaminoimidazole-succinocarboxamide synthase: purC (SABB_01032).
1-(5'-Phosphoribosyl)-5-amino-4-(N-succinocarboxamide)-imidazole <=> 1-(5'-Phosphoribosyl)-5-amino-4-imidazolecarboxamide. 1-(5'-Phosphoribosyl)-5-amino-4-(N-succinocarboxamide)-imidazole <=> Fumarate + 1-(5'-Phosphoribosyl)-5-amino-4-imidazolecarboxamide (R04559, EC 4.3.2.2). Catalysed by adenylosuccinate lyase: purB (SABB_02333).
1-(5'-Phosphoribosyl)-5-amino-4-imidazolecarboxamide <=> 1-(5'-Phosphoribosyl)-5-formamido-4-imidazolecarboxamide. 10-Formyltetrahydrofolate + 1-(5'-Phosphoribosyl)-5-amino-4-imidazolecarboxamide <=> Tetrahydrofolate + 1-(5'-Phosphoribosyl)-5-formamido-4-imidazolecarboxamide (R04560, EC 2.1.2.3). Catalysed by phosphoribosylaminoimidazolecarboxamide formyltransferase / IMP cyclohydrolase: purH.
N6-Acetyl-LL-2,6-diaminoheptanedioate <=> N-Acetyl-L-2-amino-6-oxopimelate. N6-Acetyl-LL-2,6-diaminoheptanedioate + 2-Oxoglutarate <=> N-Acetyl-L-2-amino-6-oxopimelate + L-Glutamate (R04467, EC 2.6.1.-). Catalysed by aminotransferase: SABB_02942.
2-Octaprenyl-6-methoxy-1,4-benzoquinone <=> 2-Octaprenyl-3-methyl-6-methoxy-1,4-benzoquinone. 2-Octaprenyl-6-methoxy-1,4-benzoquinone + S-Adenosyl-L-methionine <=> 2-Octaprenyl-3-methyl-6-methoxy-1,4-benzoquinone + S-Adenosyl-L-homocysteine (R04990). Catalysed by demethylmenaquinone methyltransferase / 2-methoxy-6-polyprenyl-1,4-benzoquinol methylase: ubiE.
meso-2,3-Butanediol <=> (R)-Acetoin. meso-2,3-Butanediol + NAD+ <=> (R)-Acetoin + NADH + H+ (R10505, EC 1.1.1.-). Catalysed by meso-butanediol dehydrogenase / (S,S)-butanediol dehydrogenase / diacetyl reductase: butA.
UDP-glucose <=> D-Glucose 1-phosphate. UTP + D-Glucose 1-phosphate <=> Diphosphate + UDP-glucose (R00289, EC 2.7.7.9). Catalysed by UTP--glucose-1-phosphate uridylyltransferase: gtaB (SABB_01184).
D-Fructose <=> D-Fructose 6-phosphate. ATP + D-Fructose <=> ADP + D-Fructose 6-phosphate (R00760, EC 2.7.1.4). Catalysed by fructokinase: frlD (SABB_02507).
Sucrose <=> D-Fructose. Sucrose + H2O <=> D-Fructose + D-Glucose (R00801, EC 3.2.1.20, 3.2.1.26). Catalysed by alpha-glucosidase: SABB_00431; beta-fructofuranosidase: scrB (SABB_02506).
(S)-3-Methyl-2-oxopentanoic acid + Enzyme N6-(lipoyl)lysine <=> [Dihydrolipoyllysine-residue (2-methylpropanoyl)transferase] S-(2-methylbutanoyl)dihydrolipoyllysine + CO2 (R04225, EC 1.2.4.4). Catalysed by 2-oxoisovalerate dehydrogenase E1 component subunit alpha: SABB_00440; 2-oxoisovalerate dehydrogenase E1 component subunit beta: SABB_00439.
Enzyme N6-(dihydrolipoyl)lysine + NAD+ <=> Enzyme N6-(lipoyl)lysine + NADH + H+ (R07618, EC 1.8.1.4). Catalysed by dihydrolipoyl dehydrogenase: bfmBC, pdhD.
Sinigrin-6-phosphate + H2O <=> Allyl isothiocyanate + Sulfate + D-Glucose 6-phosphate (R13792, EC 3.2.1.86). Catalysed by 6-phospho-beta-glucosidase: bglA (SABB_01584).

Other genes on the map:
nos (SABB_02339): Nitric oxide synthase oxygenase [K00491; EC 1.14.14.47]
plsX (SABB_00277): Phosphate acyltransferase [K03621; EC 2.3.1.274]
SABB_00373: mannosyl-glycoprotein endo-beta-N-acetylglucosaminidase [K23989; EC 3.2.1.96]

Name of this pathway: Biosynthesis of secondary metabolites - Staphylococcus aureus Bmb9393 (MRSA)
KEGG pathway saur01110

Modules complete in this genome:
Valine/isoleucine biosynthesis, pyruvate => valine / 2-oxobutanoate => isoleucine (M00019)
Cysteine biosynthesis, serine => cysteine (M00021)
Shikimate pathway, phosphoenolpyruvate + erythrose-4P => chorismate (M00022)
Tryptophan biosynthesis, chorismate => tryptophan (M00023)
Riboflavin biosynthesis, plants and bacteria, GTP => riboflavin/FMN/FAD (M00125)
C10-C20 isoprenoid biosynthesis, bacteria (M00364)
Menaquinone biosynthesis, chorismate (+ polyprenyl-PP) => menaquinol (M00116)
Pantothenate biosynthesis, valine/L-aspartate => pantothenate (M00119)
Threonine biosynthesis, aspartate => homoserine => threonine (M00018)
Leucine biosynthesis, 2-oxoisovalerate => 2-oxoisocaproate (M00432)
Staphyloferrin B biosynthesis, L-serine => staphyloferrin B (M00875)
Staphyloferrin A biosynthesis, L-ornithine => staphyloferrin A (M00876)
Staphyloxanthin biosynthesis, bacteria, farnesyl-PP => staphyloxanthin (M01038)
